Lysine biosynthesis in Yarrowia lipolytica CLIB122
Subsystem of blankName (JBiaggi/GECKO), a genome-scale metabolic model of Yarrowia lipolytica CLIB122. It holds 18 reactions and 10 genes.

reaction | equation | compartment | EC | gene rule | PMID
1838: homocitrate synthase | 2-oxoglutarate [mitochondrion] + H2O [mitochondrion] + acetyl-CoA [mitochondrion] + 5.00473 prot_Q12726 [cytoplasm] -> H+_p+1 [mitochondrion] + CoA [mitochondrion] + homocitrate [mitochondrion] | several | - | YALI0F31075g | -
27: homoaconitase | homocitrate [mitochondrion] + 8.19833 prot_Q6C791 [cytoplasm] -> H2O [mitochondrion] + but-1-ene-1,2,4-tricarboxylic acid [mitochondrion] | several | - | YALI0E02728g | -
27_REV: homoaconitase (reversible) | H2O [mitochondrion] + but-1-ene-1,2,4-tricarboxylic acid [mitochondrion] + 1.88197 prot_Q6C791 [cytoplasm] -> homocitrate [mitochondrion] | several | - | YALI0E02728g | -
542: homoacontinate hydratase | H2O [mitochondrion] + but-1-ene-1,2,4-tricarboxylic acid [mitochondrion] + 1.88197 prot_Q6C791 [cytoplasm] -> homoisocitrate [mitochondrion] | several | - | YALI0E02728g | -
542_REV: homoacontinate hydratase (reversible) | homoisocitrate [mitochondrion] + 38.061 prot_Q6C791 [cytoplasm] -> H2O [mitochondrion] + but-1-ene-1,2,4-tricarboxylic acid [mitochondrion] | several | - | YALI0E02728g | -
545: homoisocitrate dehydrogenase | NAD [mitochondrion] + homoisocitrate [mitochondrion] + 0.643448 prot_Q6C9K0 [cytoplasm] -> H+_p+1 [mitochondrion] + NADH [mitochondrion] + CO2 [mitochondrion] + 2-oxoadipic acid [mitochondrion] | several | - | YALI0D10593g | -
543: homocitrate synthase | acetyl-CoA [nucleus] + 2-oxoglutarate [nucleus] + H2O [nucleus] + 5.00473 prot_Q12726 [cytoplasm] -> CoA [nucleus] + H+_p+1 [nucleus] + homocitrate [nucleus] | several | - | YALI0F31075g | -
18_EXP_1: 2-aminoadipate transaminase | 2-oxoadipic acid + L-glutamate + 1.52036 prot_Q6C6L9 -> 2-oxoglutarate + L-2-aminoadipate | cytoplasm | - | YALI0E08360g | -
18_REV_EXP_1: 2-aminoadipate transaminase (reversible) | 2-oxoglutarate + L-2-aminoadipate + 1.73809 prot_Q6C6L9 -> 2-oxoadipic acid + L-glutamate | cytoplasm | - | YALI0E08360g | -
18_EXP_2: 2-aminoadipate transaminase | 2-oxoadipic acid + L-glutamate + 0.0739788 prot_Q6C551 -> 2-oxoglutarate + L-2-aminoadipate | cytoplasm | - | YALI0E20977g | -
18_REV_EXP_2: 2-aminoadipate transaminase (reversible) | 2-oxoglutarate + L-2-aminoadipate + 0.027448 prot_Q6C551 -> 2-oxoadipic acid + L-glutamate | cytoplasm | - | YALI0E20977g | -
18_EXP_3: 2-aminoadipate transaminase | 2-oxoadipic acid + L-glutamate + 8.64733 prot_Q6C490 -> 2-oxoglutarate + L-2-aminoadipate | cytoplasm | - | YALI0E28787g | -
18_REV_EXP_3: 2-aminoadipate transaminase (reversible) | 2-oxoglutarate + L-2-aminoadipate + 1.77434 prot_Q6C490 -> 2-oxoadipic acid + L-glutamate | cytoplasm | - | YALI0E28787g | -
989: saccharopine dehydrogenase (NADP, L-glutamate forming) | H+_p+1 + NADPH + L-glutamate + L-allysine + 1.89852 prot_Q6C844 -> H2O + NADP(+) + L-saccharopine | cytoplasm | - | YALI0D22891g | -
989_REV: saccharopine dehydrogenase (NADP, L-glutamate forming) (reversible) | H2O + NADP(+) + L-saccharopine + 1.90294 prot_Q6C844 -> H+_p+1 + NADPH + L-glutamate + L-allysine | cytoplasm | - | YALI0D22891g | -
678: L-aminoadipate-semialdehyde dehydrogenase (NADPH) | H+_p+1 + NADPH + L-2-aminoadipate + 0.122218 prot_Q6C6I2 + 0.649617 prot_Q6C6T5 -> H2O + NADP(+) + L-allysine | cytoplasm | - | YALI0E06457g and YALI0E09306g | -
988_REV: saccharopine dehydrogenase (NAD, L-lysine forming) (reversible) | H+_p+1 + NADH + 2-oxoglutarate + L-lysine + 0.600059 prot_P38997 -> NAD + H2O + L-saccharopine | cytoplasm | - | YALI0B15444g | -
988: saccharopine dehydrogenase (NAD, L-lysine forming) | NAD + H2O + L-saccharopine + 0.157233 prot_P38997 -> H+_p+1 + NADH + 2-oxoglutarate + L-lysine | cytoplasm | - | YALI0B15444g | -